One subsystem of Path2Models BMID000000140356, a genome-scale metabolic model of Azospirillum lipoferum (strain 4B): 1 reaction and 5 genes.
The model assigns no subsystems; reactions are grouped by the KEGG pathway of their KEGG reaction, so a group may be only a fragment of its pathway. Arrows are two-way because the pipeline did not curate directions.

1. Acetyl-CoA:carbon-dioxide ligase (ADP-forming), EC 6.4.1.2
   H(+) + malonyl-CoA(5-) + ADP + phosphate ⇌ acetyl-CoA(4-) + ATP + bicarbonate  (intracellular)
   Genes: AZOLI_0969 or AZOLI_0970 or AZOLI_2641 or AZOLI_2926 or AZOLI_p20718
   KEGG R00742

Genes: AZOLI_0969, AZOLI_0970, AZOLI_2641, AZOLI_2926, AZOLI_p20718

Subsystem: Tetracycline biosynthesis